# Nucleotide metabolism - Cobetia sp. cqz5-12
KEGG pathway cobc01232
Organism: Cobetia sp. cqz5-12 (Prokaryotes > Bacteria > other Gammaproteobacteria > Cobetia)
Projected from a reference pathway through KEGG orthologs, so not all of it need apply to this organism.
Only part of this genome's gene assignments is listed here.
Class: Pathway map

[Deoxyribonucleotide biosynthesis, ADP/GDP/CDP/UDP => dATP/dGTP/dCTP/dUTP (module M00053, complete in this genome)]
(1) ADP => dADP. dADP + Thioredoxin disulfide + H2O <=> Thioredoxin + ADP (R02017, EC 1.17.4.1). Catalysed by ribonucleoside-diphosphate reductase alpha chain: F8A90_01780; ribonucleoside-diphosphate reductase beta chain: F8A90_01775.
(2) dADP <=> dATP. ATP + dADP <=> ADP + dATP (R01137, EC 2.7.4.6). Catalysed by nucleoside-diphosphate kinase: F8A90_14615.
(3) New starting compound: GDP => dGDP. dGDP + Thioredoxin disulfide + H2O <=> GDP + Thioredoxin (R02019, EC 1.17.4.1). Catalysed by ribonucleoside-diphosphate reductase alpha chain: F8A90_01780; ribonucleoside-diphosphate reductase beta chain: F8A90_01775.
(4) dGDP <=> dGTP. ATP + dGDP <=> ADP + dGTP (R01857, EC 2.7.4.6). Catalysed by nucleoside-diphosphate kinase: F8A90_14615.
(5) New starting compound: CDP => dCDP. dCDP + Thioredoxin disulfide + H2O <=> Thioredoxin + CDP (R02024, EC 1.17.4.1). Catalysed by ribonucleoside-diphosphate reductase alpha chain: F8A90_01780; ribonucleoside-diphosphate reductase beta chain: F8A90_01775.
(6) dCDP <=> dCTP. ATP + dCDP <=> ADP + dCTP (R02326, EC 2.7.4.6). Catalysed by nucleoside-diphosphate kinase: F8A90_14615.
(7) New starting compound: UDP <=> dUDP. dUDP + Thioredoxin disulfide + H2O <=> Thioredoxin + UDP (R02018, EC 1.17.4.1). Catalysed by ribonucleoside-diphosphate reductase alpha chain: F8A90_01780; ribonucleoside-diphosphate reductase beta chain: F8A90_01775.
(8) dUDP <=> dUTP. ATP + dUDP <=> ADP + dUTP (R02331, EC 2.7.4.6). Catalysed by nucleoside-diphosphate kinase: F8A90_14615.

[Pyrimidine deoxyribonucleotide biosynthesis, UDP => dTTP (module M00938, complete in this genome)]
(1) UDP <=> dUDP. Reaction R02018 (F8A90_01780, F8A90_01775), as in step 7 of module M00053.
(2) dUDP <=> dUTP. Reaction R02331 (F8A90_14615), as in step 8 of module M00053.
(3) dUTP => dUMP. dUTP + H2O <=> dUMP + Diphosphate (R02100, EC 3.6.1.23). Catalysed by dUTP diphosphatase: F8A90_15860.
(4) dUMP => dTMP. dUMP + 5,10-Methylenetetrahydrofolate <=> Dihydrofolate + dTMP (R02101, EC 2.1.1.45). Catalysed by thymidylate synthase: F8A90_13395.
(5) dTMP => dTDP. ATP + dTMP <=> ADP + dTDP (R02094, EC 2.7.4.9). Catalysed by dTMP kinase: F8A90_04465.
(6) dTDP <=> dTTP. ATP + dTDP <=> ADP + dTTP (R02093, EC 2.7.4.6). Catalysed by nucleoside-diphosphate kinase: F8A90_14615.

[Guanine ribonucleotide biosynthesis, IMP => GDP,GTP (module M00050, complete in this genome)]
(1) IMP => Xanthosine 5'-phosphate. IMP + NAD+ + H2O <=> Xanthosine 5'-phosphate + NADH + H+ (R01130, EC 1.1.1.205). Catalysed by IMP dehydrogenase: guaB (F8A90_01965).
(2) Xanthosine 5'-phosphate => GMP. ATP + Xanthosine 5'-phosphate + Ammonia <=> AMP + Diphosphate + GMP (R01230, EC 6.3.5.2). Catalysed by GMP synthase (glutamine-hydrolysing): guaA (F8A90_01970). Alternatively: ATP + Xanthosine 5'-phosphate + L-Glutamine + H2O <=> AMP + Diphosphate + GMP + L-Glutamate (R01231, EC 6.3.5.2). Catalysed by GMP synthase (glutamine-hydrolysing): guaA.
(3) GMP <=> GDP. ATP + GMP <=> ADP + GDP (R00332, EC 2.7.4.8). Catalysed by guanylate kinase: F8A90_17130.
(4) GDP <=> GTP. ATP + GDP <=> ADP + GTP (R00330, EC 2.7.4.6). Catalysed by nucleoside-diphosphate kinase: F8A90_14615.

[Pyrimidine ribonucleotide biosynthesis, UMP => UDP/UTP,CDP/CTP (module M00052, complete in this genome)]
(1) UMP <=> UDP. ATP + UMP <=> ADP + UDP (R00158, EC 2.7.4.22). Catalysed by uridylate kinase: pyrH (F8A90_15720).
(2) UDP <=> UTP. ATP + UDP <=> ADP + UTP (R00156, EC 2.7.4.6). Catalysed by nucleoside-diphosphate kinase: F8A90_14615.
(3) UTP => CTP. ATP + UTP + Ammonia <=> ADP + Orthophosphate + CTP (R00571, EC 6.3.4.2). Catalysed by CTP synthase: F8A90_15445. Alternatively: ATP + UTP + L-Glutamine + H2O <=> ADP + Orthophosphate + CTP + L-Glutamate (R00573, EC 6.3.4.2). Catalysed by CTP synthase: F8A90_15445.
(4) CTP <=> CDP. ATP + CDP <=> ADP + CTP (R00570, EC 2.7.4.6). Catalysed by nucleoside-diphosphate kinase: F8A90_14615.

[Adenine ribonucleotide degradation, AMP => Urate (module M00958, complete in this genome)]
(1) AMP => IMP. Reaction R00181.
(2) IMP => Inosine. IMP + H2O <=> Inosine + Orthophosphate (R01126, EC 3.1.3.5, 3.1.3.-). Catalysed by 5'-nucleotidase: F8A90_05030; 5'/3'-nucleotidase: surE (F8A90_13205); 5'-nucleotidase / UDP-sugar diphosphatase: F8A90_08315; GMP/IMP 5'-nucleotidase: F8A90_12965.
(3) From the substrate of step 1: AMP => Adenosine. AMP + H2O <=> Adenosine + Orthophosphate (R00183, EC 3.1.3.5). Catalysed by 5'-nucleotidase: F8A90_05030; 5'/3'-nucleotidase: surE; 5'-nucleotidase / UDP-sugar diphosphatase: F8A90_08315.
(4) Adenosine => Inosine. Adenosine + H2O <=> Inosine + Ammonia (R01560, EC 3.5.4.4). Catalysed by purine-nucleoside/S-methyl-5'-thioadenosine phosphorylase / adenosine deaminase: pgeF (F8A90_16305).
(5) Inosine <=> Hypoxanthine. Inosine + Orthophosphate <=> Hypoxanthine + alpha-D-Ribose 1-phosphate (R01863, EC 2.4.2.1). Catalysed by purine-nucleoside/S-methyl-5'-thioadenosine phosphorylase / adenosine deaminase: pgeF; purine/pyrimidine-nucleoside phosphorylase: F8A90_12575.
(6) Hypoxanthine => Xanthine. Hypoxanthine + NAD+ + H2O <=> Xanthine + NADH + H+ (R01768, EC 1.17.1.4). Catalysed by xanthine dehydrogenase small subunit: F8A90_08350; xanthine dehydrogenase large subunit: xdhB (F8A90_08345).
(7) Xanthine => Urate. Xanthine + NAD+ + H2O <=> Urate + NADH + H+ (R02103, EC 1.17.1.4). Catalysed by xanthine dehydrogenase small subunit: F8A90_08350; xanthine dehydrogenase large subunit: xdhB.

[Adenine ribonucleotide biosynthesis, IMP => ADP,ATP (module M00049, complete in this genome)]
(1) IMP => N6-(1,2-Dicarboxyethyl)-AMP. GTP + IMP + L-Aspartate <=> GDP + Orthophosphate + N6-(1,2-Dicarboxyethyl)-AMP (R01135, EC 6.3.4.4). Catalysed by adenylosuccinate synthase: F8A90_05360.
(2) N6-(1,2-Dicarboxyethyl)-AMP => AMP. N6-(1,2-Dicarboxyethyl)-AMP <=> Fumarate + AMP (R01083, EC 4.3.2.2). Catalysed by adenylosuccinate lyase: purB (F8A90_13775).
(3) AMP <=> ADP. ATP + AMP <=> 2 ADP (R00127, EC 2.7.4.3). Catalysed by adenylate kinase: F8A90_14850.
(4) ADP <=> ATP. ATP + NDP <=> ADP + Nucleoside triphosphate (R00331, EC 2.7.4.6). Catalysed by nucleoside-diphosphate kinase: F8A90_14615.

[Guanine ribonucleotide degradation, GMP => Urate (module M00959, complete in this genome)]
(1) GMP => Guanosine. GMP + H2O <=> Guanosine + Orthophosphate (R01227, EC 3.1.3.5, 3.1.3.-). Catalysed by 5'-nucleotidase: F8A90_05030; 5'/3'-nucleotidase: surE; 5'-nucleotidase / UDP-sugar diphosphatase: F8A90_08315; GMP/IMP 5'-nucleotidase: F8A90_12965.
(2) Guanosine <=> Guanine. Guanosine + Orthophosphate <=> Guanine + alpha-D-Ribose 1-phosphate (R02147, EC 2.4.2.1). Catalysed by purine-nucleoside/S-methyl-5'-thioadenosine phosphorylase / adenosine deaminase: pgeF; purine/pyrimidine-nucleoside phosphorylase: F8A90_12575.
(3) Guanine => Xanthine. Guanine + H2O <=> Xanthine + Ammonia (R01676, EC 3.5.4.3). Catalysed by guanine deaminase: guaD (F8A90_08335).
(4) Xanthine => Urate. Reaction R02103 (F8A90_08350, xdhB), as in step 7 of module M00958.

[Further reactions]
- AMP => Adenine. AMP + H2O <=> Adenine + D-Ribose 5-phosphate (R00182, EC 3.2.2.4). Catalysed by pyrimidine/purine-5'-nucleotide nucleosidase: F8A90_11720.
- Adenine <=> AMP. AMP + Diphosphate <=> Adenine + 5-Phospho-alpha-D-ribose 1-diphosphate (R00190, EC 2.4.2.7). Catalysed by adenine phosphoribosyltransferase: F8A90_12085.
- Adenine => Hypoxanthine. Adenine + H2O <=> Hypoxanthine + Ammonia (R01244, EC 3.5.4.2). Catalysed by adenine deaminase: F8A90_05645.
- Hypoxanthine => IMP. IMP + Diphosphate <=> Hypoxanthine + 5-Phospho-alpha-D-ribose 1-diphosphate (R01132, EC 2.4.2.8). Catalysed by hypoxanthine phosphoribosyltransferase: F8A90_04250.
- dGTP => Deoxyguanosine. dGTP + H2O <=> Deoxyguanosine + Triphosphate (R01856, EC 3.1.5.1). Catalysed by dGTPase: F8A90_17010.
- dGMP => Deoxyguanosine. dGMP + H2O <=> Deoxyguanosine + Orthophosphate (R01968, EC 3.1.3.5). Catalysed by 5'-nucleotidase: F8A90_05030; 5'/3'-nucleotidase: surE; 5'-nucleotidase / UDP-sugar diphosphatase: F8A90_08315.
- Guanine => GMP. GMP + Diphosphate <=> Guanine + 5-Phospho-alpha-D-ribose 1-diphosphate (R01229, EC 2.4.2.22, 2.4.2.8). Catalysed by hypoxanthine phosphoribosyltransferase: F8A90_04250; xanthine phosphoribosyltransferase: F8A90_12080.
- dGMP <=> dGDP. ATP + dGMP <=> ADP + dGDP (R02090, EC 2.7.4.8). Catalysed by guanylate kinase: F8A90_17130.
- CMP => Cytosine. CMP + H2O <=> Cytosine + D-Ribose 5-phosphate (R00510, EC 3.2.2.10). Catalysed by pyrimidine/purine-5'-nucleotide nucleosidase: F8A90_11720.
- Cytosine => Uracil. Cytosine + H2O <=> Uracil + Ammonia (R00974, EC 3.5.4.1). Catalysed by cytosine/creatinine deaminase: F8A90_04830.
- Uracil => UMP. UMP + Diphosphate <=> Uracil + 5-Phospho-alpha-D-ribose 1-diphosphate (R00966, EC 2.4.2.9). Catalysed by uracil phosphoribosyltransferase: F8A90_12045; pyrimidine operon attenuation protein / uracil phosphoribosyltransferase: pyrR (F8A90_00210).
- UMP => Uridine. UMP + H2O <=> Uridine + Orthophosphate (R00963, EC 3.1.3.5). Catalysed by 5'-nucleotidase: F8A90_05030; 5'/3'-nucleotidase: surE; 5'-nucleotidase / UDP-sugar diphosphatase: F8A90_08315.
- UMP => Uracil. UMP + H2O <=> Uracil + D-Ribose 5-phosphate (R12955, EC 3.2.2.10). Catalysed by pyrimidine/purine-5'-nucleotide nucleosidase: F8A90_11720.
- Uridine => Uracil. Uridine + H2O <=> Uracil + D-Ribose (R01080, EC 3.2.2.3, 3.2.2.8). Catalysed by pyrimidine-specific ribonucleoside hydrolase: rihA (F8A90_09580).
- Uridine <=> Uracil. Uridine + Orthophosphate <=> Uracil + alpha-D-Ribose 1-phosphate (R01876, EC 2.4.2.2). Catalysed by purine/pyrimidine-nucleoside phosphorylase: F8A90_12575.
- CMP => Cytidine. CMP + H2O <=> Cytidine + Orthophosphate (R00511, EC 3.1.3.5). Catalysed by 5'-nucleotidase: F8A90_05030; 5'/3'-nucleotidase: surE; 5'-nucleotidase / UDP-sugar diphosphatase: F8A90_08315.
- CMP <=> CDP. ATP + CMP <=> ADP + CDP (R00512, EC 2.7.4.25). Catalysed by CMP/dCMP kinase: F8A90_13500.
- Cytidine => Cytosine. Cytidine + H2O <=> Cytosine + D-Ribose (R02137, EC 3.2.2.8). Catalysed by pyrimidine-specific ribonucleoside hydrolase: rihA.
- Cytidine <=> Cytosine. Cytidine + Orthophosphate <=> Cytosine + alpha-D-Ribose 1-phosphate (R02296, EC 2.4.2.2). Catalysed by purine/pyrimidine-nucleoside phosphorylase: F8A90_12575.
- dUMP => dUDP. ATP + dUMP <=> ADP + dUDP (R02098, EC 2.7.4.9). Catalysed by dTMP kinase: F8A90_04465.
- dUMP => Deoxyuridine. dUMP + H2O <=> Deoxyuridine + Orthophosphate (R02102, EC 3.1.3.5). Catalysed by 5'-nucleotidase: F8A90_05030; 5'/3'-nucleotidase: surE; 5'-nucleotidase / UDP-sugar diphosphatase: F8A90_08315.
- dCMP => Deoxycytidine. dCMP + H2O <=> Deoxycytidine + Orthophosphate (R01664, EC 3.1.3.5). Catalysed by 5'-nucleotidase: F8A90_05030; 5'/3'-nucleotidase: surE; 5'-nucleotidase / UDP-sugar diphosphatase: F8A90_08315.
- dCMP <=> dCDP. ATP + dCMP <=> ADP + dCDP (R01665, EC 2.7.4.25). Catalysed by CMP/dCMP kinase: F8A90_13500.
- dCTP => dUTP. dCTP + H2O <=> dUTP + Ammonia (R02325, EC 3.5.4.13). Catalysed by dCTP deaminase: F8A90_11785.
- dTMP => Thymidine. dTMP + H2O <=> Thymidine + Orthophosphate (R01569, EC 3.1.3.5). Catalysed by 5'-nucleotidase: F8A90_05030; 5'/3'-nucleotidase: surE; 5'-nucleotidase / UDP-sugar diphosphatase: F8A90_08315.
- dTMP => Thymine. dTMP + H2O <=> Thymine + 2-Deoxy-D-ribose 1-phosphate (R12956, EC 3.2.2.10). Catalysed by pyrimidine/purine-5'-nucleotide nucleosidase: F8A90_11720.
- Thymidine <=> Thymine. Thymidine + Orthophosphate <=> Thymine + 2-Deoxy-D-ribose 1-phosphate (R01570, EC 2.4.2.2). Catalysed by purine/pyrimidine-nucleoside phosphorylase: F8A90_12575.
- dTTP => dTMP. dTTP + H2O <=> dTMP + Diphosphate (R11323, EC 3.6.1.9). Catalysed by nucleoside triphosphate diphosphatase: mazG (F8A90_04655).
- Adenosine <=> Adenine. Adenosine + Orthophosphate <=> Adenine + alpha-D-Ribose 1-phosphate (R01561, EC 2.4.2.1). Catalysed by purine-nucleoside/S-methyl-5'-thioadenosine phosphorylase / adenosine deaminase: pgeF; purine/pyrimidine-nucleoside phosphorylase: F8A90_12575.
- Xanthine => Xanthosine 5'-phosphate. Xanthosine 5'-phosphate + Diphosphate <=> Xanthine + 5-Phospho-alpha-D-ribose 1-diphosphate (R02142, EC 2.4.2.22, 2.4.2.8). Catalysed by hypoxanthine phosphoribosyltransferase: F8A90_04250; xanthine phosphoribosyltransferase: F8A90_12080.
- Xanthosine 5'-phosphate => Xanthosine. Xanthosine 5'-phosphate + H2O <=> Xanthosine + Orthophosphate (R02719, EC 3.1.3.5). Catalysed by 5'-nucleotidase: F8A90_05030; 5'/3'-nucleotidase: surE; 5'-nucleotidase / UDP-sugar diphosphatase: F8A90_08315.
- Xanthosine <=> Xanthine. Xanthosine + Orthophosphate <=> Xanthine + alpha-D-Ribose 1-phosphate (R02297, EC 2.4.2.1). Catalysed by purine/pyrimidine-nucleoside phosphorylase: F8A90_12575.
- ATP => AMP. ATP + H2O <=> AMP + Diphosphate (R00087, EC 3.6.1.9). Catalysed by nucleoside triphosphate diphosphatase: mazG.
- GTP => GMP. GTP + H2O <=> GMP + Diphosphate (R00426, EC 3.6.1.9). Catalysed by nucleoside triphosphate diphosphatase: mazG.
- UTP => UMP. UTP + H2O <=> UMP + Diphosphate (R00662, EC 3.6.1.9). Catalysed by nucleoside triphosphate diphosphatase: mazG.
- CTP => CMP. CTP + H2O <=> CMP + Diphosphate (R00515, EC 3.6.1.9). Catalysed by nucleoside triphosphate diphosphatase: mazG.
- XTP => Xanthosine 5'-phosphate. XTP + H2O <=> Xanthosine 5'-phosphate + Diphosphate (R02720, EC 3.6.1.66). Catalysed by XTP/dITP diphosphohydrolase: rdgB (F8A90_17460).
- dIDP <=> dITP. ATP + dIDP <=> ADP + dITP (R03530, EC 2.7.4.6). Catalysed by nucleoside-diphosphate kinase: F8A90_14615.
- dITP => 2'-Deoxyinosine 5'-phosphate. dITP + H2O <=> 2'-Deoxyinosine 5'-phosphate + Diphosphate (R03531, EC 3.6.1.66). Catalysed by XTP/dITP diphosphohydrolase: rdgB.
- 2'-Deoxyinosine 5'-phosphate => Deoxyinosine. 2'-Deoxyinosine 5'-phosphate + H2O <=> Deoxyinosine + Orthophosphate (R12958, EC 3.1.3.5). Catalysed by 5'-nucleotidase: F8A90_05030; 5'/3'-nucleotidase: surE; 5'-nucleotidase / UDP-sugar diphosphatase: F8A90_08315.
- IDP <=> ITP. ATP + IDP <=> ADP + ITP (R00722, EC 2.7.4.6). Catalysed by nucleoside-diphosphate kinase: F8A90_14615.
- dAMP <=> dADP. ATP + dAMP <=> ADP + dADP (R01547, EC 2.7.4.3). Catalysed by adenylate kinase: F8A90_14850.
- dAMP => Deoxyadenosine. dAMP + H2O <=> Deoxyadenosine + Orthophosphate (R02088, EC 3.1.3.5). Catalysed by 5'-nucleotidase: F8A90_05030; 5'/3'-nucleotidase: surE; 5'-nucleotidase / UDP-sugar diphosphatase: F8A90_08315.

[Modules complete in this genome]
- Adenine ribonucleotide biosynthesis, IMP => ADP,ATP (M00049)
- Guanine ribonucleotide biosynthesis, IMP => GDP,GTP (M00050)
- Pyrimidine ribonucleotide biosynthesis, UMP => UDP/UTP,CDP/CTP (M00052)
- Deoxyribonucleotide biosynthesis, ADP/GDP/CDP/UDP => dATP/dGTP/dCTP/dUTP (M00053)
- Pyrimidine deoxyribonucleotide biosynthesis, UDP => dTTP (M00938)
- Guanine ribonucleotide degradation, GMP => Urate (M00959)
- Adenine ribonucleotide degradation, AMP => Urate (M00958)
